Microcystis_aeruginosa_PCC_9808_net_KBase_model (jackmeersman/ComputationalBiologyResearch): Terpenoid backbone biosynthesis
Organism: Microcystis aeruginosa PCC 9808
14 reactions and 11 genes.
The model file names no subsystems; reactions are grouped by the subsystem or pathway that their identifiers have in BiGG, VMH, KEGG or MetaCyc, so a group may be only a fragment of its pathway.

1. dimethyallyl diphosphate:NADP+ oxidoreductase, EC 1.17.1.2
   NADPH + H+ + 1-Hydroxy-2-methyl-2-butenyl 4-diphosphate -> H2O + NADP + DMAPP  (cytosol_0)
   Genes: kb|g.24955.CDS.4127

2. Isopentenyl-diphosphate delta3-delta2-isomerase, EC 5.3.3.2
   Isopentenyldiphosphate <-> DMAPP  (cytosol_0)
   Genes: kb|g.24955.CDS.2239

3. Dimethylallyl-diphosphate:isopentenyl-diphosphate, EC 2.5.1.1
   Isopentenyldiphosphate + DMAPP -> PPi + H+ + Geranyldiphosphate  (cytosol_0)
   Genes: (kb|g.24955.CDS.4497) and (kb|g.24955.CDS.4497) and (kb|g.24955.CDS.4497)

4. Geranyl-diphosphate:isopentenyl-diphosphate geranyltrans-transferase, EC 2.5.1.10
   Isopentenyldiphosphate + Geranyldiphosphate -> PPi + H+ + Farnesyldiphosphate  (cytosol_0)
   Genes: ((kb|g.24955.CDS.580)) or ((kb|g.24955.CDS.4497) and (kb|g.24955.CDS.4497) and (kb|g.24955.CDS.4497)) or ((kb|g.24955.CDS.4497))

5. trans trans Farnesyl diphosphate isopentenyl diphosphate farnesyltranstransferase, EC 2.5.1.29
   Isopentenyldiphosphate + Farnesyldiphosphate -> PPi + H+ + Geranylgeranyl diphosphate  (cytosol_0)
   Genes: ((kb|g.24955.CDS.4497)) or ((kb|g.24955.CDS.580)) or ((kb|g.24955.CDS.1180))

6. Undecaprenyl diphosphate synthase, EC 2.5.1.31
   8 Isopentenyldiphosphate + Farnesyldiphosphate <-> 8 PPi + 8 H+ + Bactoprenyl diphosphate  (cytosol_0)
   Genes: kb|g.24955.CDS.4191

7. 1-Deoxy-D-xylulose-5-phosphate isomeroreductase, EC 1.1.1.267
   NADP + 2-C-methyl-D-erythritol4-phosphate <-> NADPH + H+ + 1-deoxy-D-xylulose5-phosphate  (cytosol_0)
   Genes: kb|g.24955.CDS.1529

8. 1-hydroxy-2-methyl-2-(E)-butenyl 4-diphosphate reductase (dmpp), EC 1.17.1.2
   NADH + H+ + 1-Hydroxy-2-methyl-2-butenyl 4-diphosphate -> H2O + NAD + DMAPP  (cytosol_0)
   Genes: kb|g.24955.CDS.4127

9. ATP:(R)-mevalonate 5-phosphotransferase, EC 2.7.1.36
   ATP + Mevalonic acid <-> ADP + H+ + 5-phosphomevalonate  (cytosol_0)
   Genes: kb|g.24955.CDS.491

10. isopentenyl diphosphate NAD oxidoreductase, EC 1.17.1.2
   NADH + H+ + 1-Hydroxy-2-methyl-2-butenyl 4-diphosphate -> H2O + NAD + Isopentenyldiphosphate  (cytosol_0)
   Genes: kb|g.24955.CDS.4127

11. CTP: 2-C-Methyl-D-erythritol 4-phosphate cytidylyltransferase, EC 2.7.7.60
   CTP + 2-C-methyl-D-erythritol4-phosphate <-> PPi + 4--cytidine5-diphospho-2-C-methyl-D-erythritol  (cytosol_0)
   Genes: kb|g.24955.CDS.1527

12. ATP 4 Cytidine 5 diphospho 2 C methyl D erythritol 2 phosphotransferase, EC 2.7.1.148
   ATP + 4--cytidine5-diphospho-2-C-methyl-D-erythritol <-> ADP + H+ + 2-phospho-4--cytidine5-diphospho-2-C-methyl-D-erythritol  (cytosol_0)
   Genes: kb|g.24955.CDS.33

13. 2 Phospho 4 cytidine 5 diphospho 2 C methyl D erythritol CMP lyase cyclizing, EC 4.6.1.12
   2-phospho-4--cytidine5-diphospho-2-C-methyl-D-erythritol <-> CMP + 2-C-methyl-D-erythritol2-4-cyclodiphosphate  (cytosol_0)
   Genes: kb|g.24955.CDS.2727

14. isopentenyl-diphosphate:NAD(P)+ oxidoreductase, EC 1.17.1.2
   NADPH + H+ + 1-Hydroxy-2-methyl-2-butenyl 4-diphosphate -> H2O + NADP + Isopentenyldiphosphate  (cytosol_0)
   Genes: kb|g.24955.CDS.4127

Genes: kb|g.24955.CDS.4127, kb|g.24955.CDS.4497, kb|g.24955.CDS.580, kb|g.24955.CDS.1180, kb|g.24955.CDS.1529, kb|g.24955.CDS.2239, kb|g.24955.CDS.2727, kb|g.24955.CDS.33, kb|g.24955.CDS.491, kb|g.24955.CDS.1527, kb|g.24955.CDS.4191